One subsystem of SRR9274819.asm1 (Gibbons-Lab/2021_microbiome_course_data), a genome-scale metabolic model of an organism or community that the file does not name: 3 reactions.
The model file names no subsystems; reactions are grouped by the subsystem or pathway that their identifiers have in BiGG, VMH, KEGG or MetaCyc, so a group may be only a fragment of its pathway.

- Flavin mononucleotide reduced C17H21N4O9P + Hexanesulfonate + O2 => FMN C17H19N4O9P + H2O + H+ + Hexanal + Sulfite in the cytosol. FMN dependent monooxygenase  hexanesulfonate, no gene assigned. MetaNetX MNXR99490.
- 3 H2O + Hydrogen sulfide + 3 NADP+ <=> 5 H+ + 3 NADPH + Sulfite in the cytosol. Sulfite reductase  NADPH2 (EC 1.8.1.2), no gene assigned. Rhea 13801, 13802; KEGG R00858; MetaNetX MNXR104650.
- Flavin mononucleotide reduced C17H21N4O9P + O2 + Taurine => Aminoacetaldehyde C2H5NO + FMN C17H19N4O9P + H2O + H+ + Sulfite in the cytosol. FMN dependent monooxygenase  taurine, no gene assigned. MetaNetX MNXR99492.

Subsystem: Phosphate and sulfur